# Biosynthesis of secondary metabolites - Listeria monocytogenes EGD-e (serotype 1/2a) (part 1 of 2)
KEGG pathway lmo01110
Organism: Listeria monocytogenes EGD-e (serotype 1/2a) (Prokaryotes > Bacteria > Bacilli > Listeria)
Genes are placed on KEGG's reference pathway by orthology. The organism may not use every step.
Class: Pathway map

## Valine/isoleucine biosynthesis, pyruvate => valine / 2-oxobutanoate => isoleucine (module M00019, complete in this genome)
Step 1: Pyruvate <=> (S)-2-Acetolactate. (S)-2-Acetolactate + CO2 <=> 2 Pyruvate (R00226, EC 2.2.1.6). Catalysed by acetolactate synthase I/II/III large subunit: ilvB (lmo1984), alsS (lmo2006); acetolactate synthase I/III small subunit: ilvH (lmo1985).
Step 2: (S)-2-Acetolactate <=> 3-Hydroxy-3-methyl-2-oxobutanoic acid (R05071, EC 1.1.1.86). Catalysed by ketol-acid reductoisomerase: ilvC (lmo1986).
Step 3: 3-Hydroxy-3-methyl-2-oxobutanoic acid <=> (R)-2,3-Dihydroxy-3-methylbutanoate. (R)-2,3-Dihydroxy-3-methylbutanoate + NADP+ <=> 3-Hydroxy-3-methyl-2-oxobutanoic acid + NADPH + H+ (R04440, EC 1.1.1.86). Catalysed by ketol-acid reductoisomerase: ilvC.
  Alternative to steps 2-3: (S)-2-Acetolactate => (R)-2,3-Dihydroxy-3-methylbutanoate. (R)-2,3-Dihydroxy-3-methylbutanoate + NADP+ <=> (S)-2-Acetolactate + NADPH + H+ (R04439, EC 1.1.1.86). Catalysed by ketol-acid reductoisomerase: ilvC.
Step 4: (R)-2,3-Dihydroxy-3-methylbutanoate <=> 3-Methyl-2-oxobutanoic acid. (R)-2,3-Dihydroxy-3-methylbutanoate <=> 3-Methyl-2-oxobutanoic acid + H2O (R04441, EC 4.2.1.9). Catalysed by dihydroxy-acid dehydratase: ilvD (lmo1983).
Step 5: 3-Methyl-2-oxobutanoic acid <=> L-Valine. L-Valine + 2-Oxoglutarate <=> 3-Methyl-2-oxobutanoic acid + L-Glutamate (R01214, EC 2.6.1.42). Catalysed by branched-chain amino acid aminotransferase: lmo0978.
Step 6: New starting compound: 2-Oxobutanoate <=> (S)-2-Aceto-2-hydroxybutanoate. Pyruvate + 2-Oxobutanoate <=> (S)-2-Aceto-2-hydroxybutanoate + CO2 (R08648, EC 2.2.1.6). Catalysed by acetolactate synthase I/II/III large subunit: ilvB, alsS; acetolactate synthase I/III small subunit: ilvH.
Step 7: (S)-2-Aceto-2-hydroxybutanoate <=> (R)-3-Hydroxy-3-methyl-2-oxopentanoate (R05069, EC 1.1.1.86). Catalysed by ketol-acid reductoisomerase: ilvC.
Step 8: (R)-3-Hydroxy-3-methyl-2-oxopentanoate <=> (R)-2,3-Dihydroxy-3-methylpentanoate. (R)-2,3-Dihydroxy-3-methylpentanoate + NADP+ <=> (R)-3-Hydroxy-3-methyl-2-oxopentanoate + NADPH + H+ (R05068, EC 1.1.1.86). Catalysed by ketol-acid reductoisomerase: ilvC.
Step 9: (R)-2,3-Dihydroxy-3-methylpentanoate <=> (S)-3-Methyl-2-oxopentanoic acid. (R)-2,3-Dihydroxy-3-methylpentanoate <=> (S)-3-Methyl-2-oxopentanoic acid + H2O (R05070, EC 4.2.1.9). Catalysed by dihydroxy-acid dehydratase: ilvD.
Step 10: (S)-3-Methyl-2-oxopentanoic acid <=> L-Isoleucine. L-Isoleucine + 2-Oxoglutarate <=> (S)-3-Methyl-2-oxopentanoic acid + L-Glutamate (R02199, EC 2.6.1.42). Catalysed by branched-chain amino acid aminotransferase: lmo0978.

## Histidine biosynthesis, PRPP => histidine (module M00026, complete in this genome)
Step 1: 5-Phospho-alpha-D-ribose 1-diphosphate <=> 1-(5-Phospho-D-ribosyl)-ATP. 1-(5-Phospho-D-ribosyl)-ATP + Diphosphate <=> ATP + 5-Phospho-alpha-D-ribose 1-diphosphate (R01071, EC 2.4.2.17). Catalysed by ATP phosphoribosyltransferase: hisG (lmo0568); ATP phosphoribosyltransferase regulatory subunit: hisZ (lmo0569).
Step 2: 1-(5-Phospho-D-ribosyl)-ATP <=> Phosphoribosyl-AMP. 1-(5-Phospho-D-ribosyl)-ATP + H2O <=> Phosphoribosyl-AMP + Diphosphate (R04035, EC 3.6.1.31). Catalysed by phosphoribosyl-ATP pyrophosphohydrolase: hisE (lmo0561).
Step 3: Phosphoribosyl-AMP <=> 5-(5-Phospho-D-ribosylaminoformimino)-1-(5-phosphoribosyl)-imidazole-4-carboxamide. Phosphoribosyl-AMP + H2O <=> 5-(5-Phospho-D-ribosylaminoformimino)-1-(5-phosphoribosyl)-imidazole-4-carboxamide (R04037, EC 3.5.4.19). Catalysed by phosphoribosyl-AMP cyclohydrolase: hisI (lmo0562).
Step 4: 5-(5-Phospho-D-ribosylaminoformimino)-1-(5-phosphoribosyl)-imidazole-4-carboxamide <=> N-(5'-Phospho-D-1'-ribulosylformimino)-5-amino-1-(5''-phospho-D-ribosyl)-4-imidazolecarboxamide (R04640, EC 5.3.1.16). Catalysed by phosphoribosylformimino-5-aminoimidazole carboxamide ribotide isomerase: hisA (lmo0564).
Step 5: N-(5'-Phospho-D-1'-ribulosylformimino)-5-amino-1-(5''-phospho-D-ribosyl)-4-imidazolecarboxamide <=> D-erythro-1-(Imidazol-4-yl)glycerol 3-phosphate. N-(5'-Phospho-D-1'-ribulosylformimino)-5-amino-1-(5''-phospho-D-ribosyl)-4-imidazolecarboxamide + L-Glutamine <=> D-erythro-1-(Imidazol-4-yl)glycerol 3-phosphate + 1-(5'-Phosphoribosyl)-5-amino-4-imidazolecarboxamide + L-Glutamate (R04558, EC 4.3.2.10). Catalysed by imidazole glycerol-phosphate synthase subunit HisF: hisF (lmo0563); imidazole glycerol-phosphate synthase subunit HisH: hisH (lmo0565).
Step 6: D-erythro-1-(Imidazol-4-yl)glycerol 3-phosphate <=> 3-(Imidazol-4-yl)-2-oxopropyl phosphate. D-erythro-1-(Imidazol-4-yl)glycerol 3-phosphate <=> 3-(Imidazol-4-yl)-2-oxopropyl phosphate + H2O (R03457, EC 4.2.1.19). Catalysed by imidazoleglycerol-phosphate dehydratase: hisB (lmo0566).
Step 7: 3-(Imidazol-4-yl)-2-oxopropyl phosphate <=> L-Histidinol phosphate. L-Histidinol phosphate + 2-Oxoglutarate <=> 3-(Imidazol-4-yl)-2-oxopropyl phosphate + L-Glutamate (R03243, EC 2.6.1.9). Catalysed by histidinol-phosphate aminotransferase: hisC (lmo1925).
Step 8: L-Histidinol phosphate <=> L-Histidinol. L-Histidinol phosphate + H2O <=> L-Histidinol + Orthophosphate (R03013, EC 3.1.3.15). Catalysed by histidinol-phosphatase (PHP family): hisJ (lmo0570).
Step 9: L-Histidinol <=> L-Histidinal. L-Histidinol + NAD+ <=> L-Histidinal + NADH + H+ (R03012, EC 1.1.1.23). Catalysed by histidinol dehydrogenase: hisD (lmo0567).
Step 10: L-Histidinal <=> L-Histidine. L-Histidinal + H2O + NAD+ <=> L-Histidine + NADH + H+ (R01163, EC 1.1.1.23). Catalysed by histidinol dehydrogenase: hisD.

## Menaquinone biosynthesis, chorismate (+ polyprenyl-PP) => menaquinol (module M00116, complete in this genome)
Step 1: Chorismate <=> Isochorismate (R01717, EC 5.4.4.2). Catalysed by menaquinone-specific isochorismate synthase: menF (lmo1676).
Step 2: Isochorismate <=> 2-Succinyl-5-enolpyruvyl-6-hydroxy-3-cyclohexene-1-carboxylate. Isochorismate + 2-Oxoglutarate <=> 2-Succinyl-5-enolpyruvyl-6-hydroxy-3-cyclohexene-1-carboxylate + CO2 (R08165, EC 2.2.1.9). Catalysed by 2-succinyl-5-enolpyruvyl-6-hydroxy-3-cyclohexene-1-carboxylate synthase: menD (lmo1675).
Step 3: 2-Succinyl-5-enolpyruvyl-6-hydroxy-3-cyclohexene-1-carboxylate <=> (1R,6R)-6-Hydroxy-2-succinylcyclohexa-2,4-diene-1-carboxylate. 2-Succinyl-5-enolpyruvyl-6-hydroxy-3-cyclohexene-1-carboxylate <=> (1R,6R)-6-Hydroxy-2-succinylcyclohexa-2,4-diene-1-carboxylate + Pyruvate (R08166, EC 4.2.99.20). Catalysed by 2-succinyl-6-hydroxy-2,4-cyclohexadiene-1-carboxylate synthase: lmo1674.
Step 4: (1R,6R)-6-Hydroxy-2-succinylcyclohexa-2,4-diene-1-carboxylate <=> 2-Succinylbenzoate. 2-Succinylbenzoate + H2O <=> (1R,6R)-6-Hydroxy-2-succinylcyclohexa-2,4-diene-1-carboxylate (R04031, EC 4.2.1.113). Catalysed by o-succinylbenzoate synthase: lmo2520.
Step 5: 2-Succinylbenzoate <=> 2-Succinylbenzoyl-CoA. ATP + 2-Succinylbenzoate + CoA <=> AMP + Diphosphate + 2-Succinylbenzoyl-CoA (R04030, EC 6.2.1.26). Catalysed by o-succinylbenzoate---CoA ligase: menE (lmo1672).
Step 6: 2-Succinylbenzoyl-CoA <=> 1,4-Dihydroxy-2-naphthoyl-CoA. 2-Succinylbenzoyl-CoA <=> 1,4-Dihydroxy-2-naphthoyl-CoA + H2O (R07263, EC 4.1.3.36). Catalysed by naphthoate synthase: menB (lmo1673).
Step 7: 1,4-Dihydroxy-2-naphthoyl-CoA <=> 1,4-Dihydroxy-2-naphthoate. 1,4-Dihydroxy-2-naphthoyl-CoA + H2O <=> 1,4-Dihydroxy-2-naphthoate + CoA (R07262, EC 3.1.2.28). Catalysed by 1,4-dihydroxy-2-naphthoyl-CoA hydrolase: lmo2385.
Step 8: 1,4-Dihydroxy-2-naphthoate + all-trans-Polyprenyl diphosphate <=> Demethylmenaquinol. all-trans-Polyprenyl diphosphate + 1,4-Dihydroxy-2-naphthoate <=> Demethylmenaquinol + Diphosphate + CO2 (R10757, EC 2.5.1.74). Catalysed by 1,4-dihydroxy-2-naphthoate polyprenyltransferase: lmo1677.
Step 9: Demethylmenaquinol <=> Menaquinol. Demethylmenaquinol + S-Adenosyl-L-methionine <=> Menaquinol + S-Adenosyl-L-homocysteine (R09736, EC 2.1.1.163). Catalysed by demethylmenaquinone methyltransferase / 2-methoxy-6-polyprenyl-1,4-benzoquinol methylase: ubiE (lmo1931).

## C5 isoprenoid biosynthesis, non-mevalonate pathway (module M00096, complete in this genome)
Step 1: D-Glyceraldehyde 3-phosphate + Pyruvate <=> 1-Deoxy-D-xylulose 5-phosphate. Pyruvate + D-Glyceraldehyde 3-phosphate <=> 1-Deoxy-D-xylulose 5-phosphate + CO2 (R05636, EC 2.2.1.7). Catalysed by 1-deoxy-D-xylulose-5-phosphate synthase: tktB (lmo1365).
Step 2: 1-Deoxy-D-xylulose 5-phosphate <=> 2-C-Methyl-D-erythritol 4-phosphate. 2-C-Methyl-D-erythritol 4-phosphate + NADP+ <=> 1-Deoxy-D-xylulose 5-phosphate + NADPH + H+ (R05688, EC 1.1.1.267). Catalysed by 1-deoxy-D-xylulose-5-phosphate reductoisomerase: lmo1317.
Step 3: 2-C-Methyl-D-erythritol 4-phosphate <=> 4-(Cytidine 5'-diphospho)-2-C-methyl-D-erythritol. 2-C-Methyl-D-erythritol 4-phosphate + CTP <=> 4-(Cytidine 5'-diphospho)-2-C-methyl-D-erythritol + Diphosphate (R05633, EC 2.7.7.60). Catalysed by 2-C-methyl-D-erythritol 4-phosphate cytidylyltransferase: ispD (lmo0235).
Step 4: 4-(Cytidine 5'-diphospho)-2-C-methyl-D-erythritol <=> 2-Phospho-4-(cytidine 5'-diphospho)-2-C-methyl-D-erythritol. 4-(Cytidine 5'-diphospho)-2-C-methyl-D-erythritol + ATP <=> 2-Phospho-4-(cytidine 5'-diphospho)-2-C-methyl-D-erythritol + ADP (R05634, EC 2.7.1.148). Catalysed by 4-diphosphocytidyl-2-C-methyl-D-erythritol kinase: ipk (lmo0190).
Step 5: 2-Phospho-4-(cytidine 5'-diphospho)-2-C-methyl-D-erythritol <=> 2-C-Methyl-D-erythritol 2,4-cyclodiphosphate. 2-Phospho-4-(cytidine 5'-diphospho)-2-C-methyl-D-erythritol <=> 2-C-Methyl-D-erythritol 2,4-cyclodiphosphate + CMP (R05637, EC 4.6.1.12). Catalysed by 2-C-methyl-D-erythritol 2,4-cyclodiphosphate synthase: ispF (lmo0236).
Step 6: 2-C-Methyl-D-erythritol 2,4-cyclodiphosphate <=> 1-Hydroxy-2-methyl-2-butenyl 4-diphosphate. 2-C-Methyl-D-erythritol 2,4-cyclodiphosphate + 2 Reduced ferredoxin <=> 1-Hydroxy-2-methyl-2-butenyl 4-diphosphate + H2O + 2 Oxidized ferredoxin (R08689, EC 1.17.7.1). Catalysed by (E)-4-hydroxy-3-methylbut-2-enyl-diphosphate synthase: ispG (lmo1441). Alternatively: 1-Hydroxy-2-methyl-2-butenyl 4-diphosphate + H2O + Oxidized flavodoxin <=> 2-C-Methyl-D-erythritol 2,4-cyclodiphosphate + Reduced flavodoxin (R10859, EC 1.17.7.3). Catalysed by (E)-4-hydroxy-3-methylbut-2-enyl-diphosphate synthase: ispG.
Step 7: 1-Hydroxy-2-methyl-2-butenyl 4-diphosphate <=> Isopentenyl diphosphate. 1-Hydroxy-2-methyl-2-butenyl 4-diphosphate + 2 Reduced ferredoxin + 2 H+ <=> Isopentenyl diphosphate + 2 Oxidized ferredoxin + H2O (R05884, EC 1.17.7.4). Catalysed by 4-hydroxy-3-methylbut-2-en-1-yl diphosphate reductase: ispH (lmo1451).
Step 8: Isopentenyl diphosphate <=> Dimethylallyl diphosphate (R01123, EC 5.3.3.2). Catalysed by isopentenyl-diphosphate Delta-isomerase: lmo1383.

## Shikimate pathway, phosphoenolpyruvate + erythrose-4P => chorismate (module M00022, complete in this genome)
Step 1: Phosphoenolpyruvate + D-Erythrose 4-phosphate <=> 2-Dehydro-3-deoxy-D-arabino-heptonate 7-phosphate. Phosphoenolpyruvate + D-Erythrose 4-phosphate + H2O <=> 2-Dehydro-3-deoxy-D-arabino-heptonate 7-phosphate + Orthophosphate (R01826, EC 2.5.1.54). Catalysed by 3-deoxy-7-phosphoheptulonate synthase / chorismate mutase: aroA (lmo1600).
Step 2: 2-Dehydro-3-deoxy-D-arabino-heptonate 7-phosphate <=> 3-Dehydroquinate. 2-Dehydro-3-deoxy-D-arabino-heptonate 7-phosphate <=> 3-Dehydroquinate + Orthophosphate (R03083, EC 4.2.3.4). Catalysed by 3-dehydroquinate synthase: aroB (lmo1927).
Step 3: 3-Dehydroquinate <=> 3-Dehydroshikimate. 3-Dehydroquinate <=> 3-Dehydroshikimate + H2O (R03084, EC 4.2.1.10). Catalysed by 3-dehydroquinate dehydratase I: aroD (lmo0491).
Step 4: 3-Dehydroshikimate <=> Shikimate. Shikimate + NADP+ <=> 3-Dehydroshikimate + NADPH + H+ (R02413, EC 1.1.1.25). Catalysed by shikimate dehydrogenase: lmo1490.
Step 5: Shikimate <=> Shikimate 3-phosphate. ATP + Shikimate <=> ADP + Shikimate 3-phosphate (R02412, EC 2.7.1.71). Catalysed by shikimate kinase: lmo1749.
Step 6: Shikimate 3-phosphate <=> 5-O-(1-Carboxyvinyl)-3-phosphoshikimate. Phosphoenolpyruvate + Shikimate 3-phosphate <=> Orthophosphate + 5-O-(1-Carboxyvinyl)-3-phosphoshikimate (R03460, EC 2.5.1.19). Catalysed by 3-phosphoshikimate 1-carboxyvinyltransferase: aroE (lmo1923).
Step 7: 5-O-(1-Carboxyvinyl)-3-phosphoshikimate <=> Chorismate. 5-O-(1-Carboxyvinyl)-3-phosphoshikimate <=> Chorismate + Orthophosphate (R01714, EC 4.2.3.5). Catalysed by chorismate synthase: aroF (lmo1928).

## Tryptophan biosynthesis, chorismate => tryptophan (module M00023, complete in this genome)
Step 1: Chorismate <=> Anthranilate. Chorismate + Ammonia <=> Anthranilate + Pyruvate + H2O (R00985, EC 4.1.3.27). Catalysed by anthranilate synthase component I: trpE (lmo1633); anthranilate synthase component II: trpG (lmo1632). Alternatively: Chorismate + L-Glutamine <=> Anthranilate + Pyruvate + L-Glutamate (R00986, EC 4.1.3.27). Catalysed by anthranilate synthase component I: trpE; anthranilate synthase component II: trpG.
Step 2: Anthranilate <=> N-(5-Phospho-D-ribosyl)anthranilate. N-(5-Phospho-D-ribosyl)anthranilate + Diphosphate <=> Anthranilate + 5-Phospho-alpha-D-ribose 1-diphosphate (R01073, EC 2.4.2.18). Catalysed by anthranilate phosphoribosyltransferase: trpD (lmo1631).
Step 3: N-(5-Phospho-D-ribosyl)anthranilate <=> 1-(2-Carboxyphenylamino)-1-deoxy-D-ribulose 5-phosphate (R03509, EC 5.3.1.24). Catalysed by phosphoribosylanthranilate isomerase: trpF (lmo1629).
Step 4: 1-(2-Carboxyphenylamino)-1-deoxy-D-ribulose 5-phosphate <=> Indoleglycerol phosphate. 1-(2-Carboxyphenylamino)-1-deoxy-D-ribulose 5-phosphate <=> Indoleglycerol phosphate + CO2 + H2O (R03508, EC 4.1.1.48). Catalysed by indole-3-glycerol phosphate synthase: trpC (lmo1630).
Step 5: Indoleglycerol phosphate <=> L-Tryptophan. L-Serine + Indoleglycerol phosphate <=> L-Tryptophan + D-Glyceraldehyde 3-phosphate + H2O (R02722, EC 4.2.1.20). Catalysed by tryptophan synthase alpha chain: trpA (lmo1627); tryptophan synthase beta chain: trpB (lmo1628).

## Threonine biosynthesis, aspartate => homoserine => threonine (module M00018, complete in this genome)
Step 1: L-Aspartate <=> 4-Phospho-L-aspartate. ATP + L-Aspartate <=> ADP + 4-Phospho-L-aspartate (R00480, EC 2.7.2.4). Catalysed by aspartate kinase: lmo1235, lmo1436, lmo2374.
Step 2: 4-Phospho-L-aspartate <=> L-Aspartate 4-semialdehyde. L-Aspartate 4-semialdehyde + Orthophosphate + NADP+ <=> 4-Phospho-L-aspartate + NADPH + H+ (R02291, EC 1.2.1.11). Catalysed by aspartate-semialdehyde dehydrogenase: lmo1437.
Step 3: L-Aspartate 4-semialdehyde <=> L-Homoserine. L-Homoserine + NAD+ <=> L-Aspartate 4-semialdehyde + NADH + H+ (R01773, EC 1.1.1.3). Catalysed by homoserine dehydrogenase: hom (lmo2547). Alternatively: L-Homoserine + NADP+ <=> L-Aspartate 4-semialdehyde + NADPH + H+ (R01775, EC 1.1.1.3). Catalysed by homoserine dehydrogenase: hom.
Step 4: L-Homoserine <=> O-Phospho-L-homoserine. ATP + L-Homoserine <=> ADP + O-Phospho-L-homoserine (R01771, EC 2.7.1.39). Catalysed by homoserine kinase: thrB (lmo2545).
Step 5: O-Phospho-L-homoserine <=> L-Threonine. O-Phospho-L-homoserine + H2O <=> L-Threonine + Orthophosphate (R01466, EC 4.2.3.1). Catalysed by threonine synthase: thrC (lmo2546).

## Pantothenate biosynthesis, valine/L-aspartate => pantothenate (module M00119, complete in this genome)
Step 1: L-Valine <=> 3-Methyl-2-oxobutanoic acid. Reaction R01214 (lmo0978), as in step 5 of module M00019.
Step 2: 3-Methyl-2-oxobutanoic acid <=> 2-Dehydropantoate. 5,10-Methylenetetrahydrofolate + 3-Methyl-2-oxobutanoic acid + H2O <=> Tetrahydrofolate + 2-Dehydropantoate (R01226, EC 2.1.2.11). Catalysed by 3-methyl-2-oxobutanoate hydroxymethyltransferase: panB (lmo1902).
Step 3: 2-Dehydropantoate <=> (R)-Pantoate. (R)-Pantoate + NADP+ <=> 2-Dehydropantoate + NADPH + H+ (R02472, EC 1.1.1.169). Catalysed by 2-dehydropantoate 2-reductase: lmo2046.
Step 4: New starting compound: L-Aspartate <=> beta-Alanine. L-Aspartate <=> beta-Alanine + CO2 (R00489, EC 4.1.1.11, 4.1.1.15). Catalysed by aspartate 1-decarboxylase: panD (lmo1900); glutamate decarboxylase: lmo0447, lmo2363, lmo2434.
Step 5: (R)-Pantoate + beta-Alanine <=> Pantothenate. ATP + (R)-Pantoate + beta-Alanine <=> AMP + Diphosphate + Pantothenate (R02473, EC 6.3.2.1). Catalysed by pantoate--beta-alanine ligase: panC (lmo1901).

## Leucine biosynthesis, 2-oxoisovalerate => 2-oxoisocaproate (module M00432, complete in this genome)
Step 1: 3-Methyl-2-oxobutanoic acid + Acetyl-CoA <=> alpha-Isopropylmalate. alpha-Isopropylmalate + CoA <=> Acetyl-CoA + 3-Methyl-2-oxobutanoic acid + H2O (R01213, EC 2.3.3.13). Catalysed by 2-isopropylmalate synthase: leuA (lmo1987).
Step 2: alpha-Isopropylmalate <=> (2R,3S)-3-Isopropylmalate. alpha-Isopropylmalate <=> 2-Isopropylmaleate + H2O (R03968, EC 4.2.1.33). Catalysed by 3-isopropylmalate/(R)-2-methylmalate dehydratase large subunit: leuC (lmo1989); 3-isopropylmalate/(R)-2-methylmalate dehydratase small subunit: leuD (lmo1990). Then: (2R,3S)-3-Isopropylmalate <=> 2-Isopropylmaleate + H2O (R04001, EC 4.2.1.33). Catalysed by 3-isopropylmalate/(R)-2-methylmalate dehydratase large subunit: leuC; 3-isopropylmalate/(R)-2-methylmalate dehydratase small subunit: leuD.
Step 3: (2R,3S)-3-Isopropylmalate => 4-Methyl-2-oxopentanoate. (2R,3S)-3-Isopropylmalate + NAD+ <=> (2S)-2-Isopropyl-3-oxosuccinate + NADH + H+ (R04426, EC 1.1.1.85). Catalysed by 3-isopropylmalate dehydrogenase: leuB (lmo1988). Then: 4-Methyl-2-oxopentanoate + CO2 <=> (2S)-2-Isopropyl-3-oxosuccinate (R01652). Non-enzymatic.

## dTDP-L-Rha biosynthesis, Glc-1P => dTDP-L-Rha (module M00793, complete in this genome)
Step 1: D-Glucose 1-phosphate <=> dTDP-glucose. dTTP + D-Glucose 1-phosphate <=> Diphosphate + dTDP-glucose (R02328, EC 2.7.7.24). Catalysed by glucose-1-phosphate thymidylyltransferase: lmo1081.
Step 2: dTDP-glucose <=> dTDP-4-oxo-6-deoxy-D-glucose. dTDP-glucose <=> dTDP-4-oxo-6-deoxy-D-glucose + H2O (R06513, EC 4.2.1.46). Catalysed by dTDP-glucose 4,6-dehydratase: lmo1083.
Step 3: dTDP-4-oxo-6-deoxy-D-glucose <=> dTDP-4-dehydro-beta-L-rhamnose (R06514, EC 5.1.3.13). Catalysed by dTDP-4-dehydrorhamnose 3,5-epimerase: lmo1082.
Step 4: dTDP-4-dehydro-beta-L-rhamnose <=> dTDP-L-rhamnose. dTDP-L-rhamnose + NADP+ <=> dTDP-4-dehydro-beta-L-rhamnose + NADPH + H+ (R02777, EC 1.1.1.133). Catalysed by dTDP-4-dehydrorhamnose reductase: lmo1084.

## C10-C20 isoprenoid biosynthesis, bacteria (module M00364, complete in this genome)
Step 1: Dimethylallyl diphosphate + Isopentenyl diphosphate <=> Geranyl diphosphate. Dimethylallyl diphosphate + Isopentenyl diphosphate <=> Diphosphate + Geranyl diphosphate (R01658, EC 2.5.1.1). Catalysed by geranylgeranyl diphosphate synthase, type II: lmo1363.
Step 2: Geranyl diphosphate + Isopentenyl diphosphate <=> trans,trans-Farnesyl diphosphate. Geranyl diphosphate + Isopentenyl diphosphate <=> Diphosphate + trans,trans-Farnesyl diphosphate (R02003, EC 2.5.1.10). Catalysed by geranylgeranyl diphosphate synthase, type II: lmo1363.
Step 3: trans,trans-Farnesyl diphosphate + Isopentenyl diphosphate <=> Geranylgeranyl diphosphate. trans,trans-Farnesyl diphosphate + Isopentenyl diphosphate <=> Diphosphate + Geranylgeranyl diphosphate (R02061, EC 2.5.1.29). Catalysed by geranylgeranyl diphosphate synthase, type II: lmo1363.

## Cysteine biosynthesis, serine => cysteine (module M00021, complete in this genome)
Step 1: L-Serine <=> O-Acetyl-L-serine. L-Serine + Acetyl-CoA <=> O-Acetyl-L-serine + CoA (R00586, EC 2.3.1.30). Catalysed by serine O-acetyltransferase: cysE (lmo0238).
Step 2: O-Acetyl-L-serine + Hydrogen sulfide <=> L-Cysteine. O-Acetyl-L-serine + Hydrogen sulfide <=> L-Cysteine + Acetate (R00897, EC 2.5.1.47). Catalysed by cysteine synthase: cysK (lmo0223).

## Heme biosynthesis, plants and bacteria, glutamate => heme (module M00121, partly present)
Step 1: L-Glutamate <=> L-Glutamyl-tRNA(Glu). Reaction R05578. No gene is listed for this step.
Step 2: L-Glutamyl-tRNA(Glu) <=> (S)-4-Amino-5-oxopentanoate. L-Glutamyl-tRNA(Glu) + NADPH + H+ <=> (S)-4-Amino-5-oxopentanoate + tRNA(Glu) + NADP+ (R04109, EC 1.2.1.70). Catalysed by glutamyl-tRNA reductase: hemA (lmo1557).
Step 3: (S)-4-Amino-5-oxopentanoate <=> 5-Aminolevulinate. 5-Aminolevulinate <=> (S)-4-Amino-5-oxopentanoate (R02272, EC 5.4.3.8). Catalysed by glutamate-1-semialdehyde 2,1-aminomutase: hemL (lmo1553), gsaB (lmo1685).
Step 4: 5-Aminolevulinate <=> Porphobilinogen. 2 5-Aminolevulinate <=> Porphobilinogen + 2 H2O (R00036, EC 4.2.1.24). Catalysed by porphobilinogen synthase: hemB (lmo1554).
Step 5: Porphobilinogen <=> Hydroxymethylbilane. 4 Porphobilinogen + H2O <=> Hydroxymethylbilane + 4 Ammonia (R00084, EC 2.5.1.61). Catalysed by hydroxymethylbilane synthase: hemC (lmo1556).
Step 6: Hydroxymethylbilane <=> Uroporphyrinogen III. Hydroxymethylbilane <=> Uroporphyrinogen III + H2O (R03165, EC 4.2.1.75). Catalysed by uroporphyrinogen-III synthase: hemD (lmo1555); uroporphyrinogen III methyltransferase / synthase: lmo1201.
Step 7: Uroporphyrinogen III <=> Coproporphyrinogen III. Uroporphyrinogen III <=> Coproporphyrinogen III + 4 CO2 (R03197, EC 4.1.1.37). Catalysed by uroporphyrinogen decarboxylase: hemE (lmo2212).
Step 8: Coproporphyrinogen III <=> Protoporphyrinogen IX. Coproporphyrinogen III + 2 S-Adenosyl-L-methionine <=> Protoporphyrinogen IX + 2 CO2 + 2 L-Methionine + 2 5'-Deoxyadenosine (R06895, EC 1.3.98.3). Catalysed by oxygen-independent coproporphyrinogen III oxidase: hemN (lmo1476).
Step 9: Protoporphyrinogen IX <=> Protoporphyrin. Protoporphyrinogen IX + 3 Oxygen <=> Protoporphyrin + 3 Hydrogen peroxide (R03222, EC 1.3.3.4). Catalysed by protoporphyrinogen/coproporphyrinogen III oxidase: lmo0884.
Step 10: Protoporphyrin <=> Heme. Protoporphyrin + Fe2+ <=> Heme + 2 H+ (R00310, EC 4.98.1.1). Catalysed by protoporphyrin/coproporphyrin ferrochelatase: hemH (lmo2211).

## Lysine biosynthesis, DAP aminotransferase pathway, aspartate => lysine (module M00527, partly present)
Step 1: L-Aspartate <=> 4-Phospho-L-aspartate. Reaction R00480 (lmo1235, lmo1436, lmo2374), as in step 1 of module M00018.
Step 2: 4-Phospho-L-aspartate <=> L-Aspartate 4-semialdehyde. Reaction R02291 (lmo1437), as in step 2 of module M00018.
Step 3: L-Aspartate 4-semialdehyde <=> (2S,4S)-4-Hydroxy-2,3,4,5-tetrahydrodipicolinate. L-Aspartate 4-semialdehyde + Pyruvate <=> (2S,4S)-4-Hydroxy-2,3,4,5-tetrahydrodipicolinate + H2O (R10147, EC 4.3.3.7). Catalysed by 4-hydroxy-tetrahydrodipicolinate synthase: dapA (lmo1435).
Step 4: (2S,4S)-4-Hydroxy-2,3,4,5-tetrahydrodipicolinate <=> 2,3,4,5-Tetrahydrodipicolinate. 2,3,4,5-Tetrahydrodipicolinate + NAD+ + H2O <=> (2S,4S)-4-Hydroxy-2,3,4,5-tetrahydrodipicolinate + NADH + H+ (R04198, EC 1.17.1.8). Catalysed by 4-hydroxy-tetrahydrodipicolinate reductase: dapB (lmo1907). Alternatively: 2,3,4,5-Tetrahydrodipicolinate + NADP+ + H2O <=> (2S,4S)-4-Hydroxy-2,3,4,5-tetrahydrodipicolinate + NADPH + H+ (R04199, EC 1.17.1.8). Catalysed by 4-hydroxy-tetrahydrodipicolinate reductase: dapB.
Step 5: 2,3,4,5-Tetrahydrodipicolinate <=> LL-2,6-Diaminoheptanedioate. Reaction R07613. No gene is listed for this step.
Step 6: LL-2,6-Diaminoheptanedioate <=> meso-2,6-Diaminoheptanedioate (R02735, EC 5.1.1.7). Catalysed by diaminopimelate epimerase: dapF (lmo2018).
Step 7: meso-2,6-Diaminoheptanedioate <=> L-Lysine. meso-2,6-Diaminoheptanedioate <=> L-Lysine + CO2 (R00451, EC 4.1.1.20). Catalysed by diaminopimelate decarboxylase: lysA (lmo1952).

## Siroheme biosynthesis, glutamyl-tRNA => siroheme (module M00846, partly present)
Step 1: L-Glutamyl-tRNA(Glu) <=> (S)-4-Amino-5-oxopentanoate. Reaction R04109 (hemA), as in step 2 of module M00121.
Step 2: (S)-4-Amino-5-oxopentanoate <=> 5-Aminolevulinate. Reaction R02272 (hemL, gsaB), as in step 3 of module M00121.
Step 3: 5-Aminolevulinate <=> Porphobilinogen. Reaction R00036 (hemB), as in step 4 of module M00121.
Step 4: Porphobilinogen <=> Hydroxymethylbilane. Reaction R00084 (hemC), as in step 5 of module M00121.
Step 5: Hydroxymethylbilane <=> Uroporphyrinogen III. Reaction R03165 (hemD, lmo1201), as in step 6 of module M00121.
Step 6: Uroporphyrinogen III <=> Precorrin 2. 2 S-Adenosyl-L-methionine + Uroporphyrinogen III <=> 2 S-Adenosyl-L-homocysteine + Precorrin 2 (R03194, EC 2.1.1.107). Catalysed by uroporphyrinogen III methyltransferase / synthase: lmo1201.
Step 7: Precorrin 2 <=> Sirohydrochlorin. Precorrin 2 + NAD+ <=> Sirohydrochlorin + NADH + H+ (R03947, EC 1.3.1.76). Catalysed by precorrin-2 dehydrogenase: lmo1141.
Step 8: Sirohydrochlorin <=> Siroheme. Reaction R02864. No gene is listed for this step.

## C5 isoprenoid biosynthesis, mevalonate pathway (module M00095, partly present)
Step 1: Acetyl-CoA <=> Acetoacetyl-CoA. 2 Acetyl-CoA <=> CoA + Acetoacetyl-CoA (R00238, EC 2.3.1.9). Catalysed by acetyl-CoA C-acetyltransferase: lmo1414.
Step 2: Acetoacetyl-CoA + Acetyl-CoA <=> (S)-3-Hydroxy-3-methylglutaryl-CoA. (S)-3-Hydroxy-3-methylglutaryl-CoA + CoA <=> Acetyl-CoA + H2O + Acetoacetyl-CoA (R01978, EC 2.3.3.10). Catalysed by hydroxymethylglutaryl-CoA synthase: lmo1415.
Step 3: (S)-3-Hydroxy-3-methylglutaryl-CoA <=> (R)-Mevalonate. Reaction R02082. No gene is listed for this step.
Step 4: (R)-Mevalonate <=> (R)-5-Phosphomevalonate. ATP + (R)-Mevalonate <=> ADP + (R)-5-Phosphomevalonate (R02245, EC 2.7.1.36). Catalysed by mevalonate kinase: lmo0010.
Step 5: (R)-5-Phosphomevalonate <=> (R)-5-Diphosphomevalonate. ATP + (R)-5-Phosphomevalonate <=> ADP + (R)-5-Diphosphomevalonate (R03245, EC 2.7.4.2). Catalysed by phosphomevalonate kinase: lmo0012.
Step 6: (R)-5-Diphosphomevalonate <=> Isopentenyl diphosphate. ATP + (R)-5-Diphosphomevalonate <=> ADP + Orthophosphate + Isopentenyl diphosphate + CO2 (R01121, EC 4.1.1.33). Catalysed by diphosphomevalonate decarboxylase: lmo0011.
Step 7: Isopentenyl diphosphate <=> Dimethylallyl diphosphate. Reaction R01123 (lmo1383), as in step 8 of module M00096.

## Ornithine-ammonia cycle (module M00978, partly present)
Step 1: Ammonia <=> L-Glutamine. ATP + L-Glutamate + Ammonia <=> ADP + Orthophosphate + L-Glutamine (R00253, EC 6.3.1.2). Catalysed by glutamine synthetase: glnA (lmo1299).
Step 2: L-Glutamine <=> Carbamoyl phosphate. 2 ATP + L-Glutamine + HCO3- + H2O <=> 2 ADP + Orthophosphate + L-Glutamate + Carbamoyl phosphate (R00575, EC 6.3.5.5). Catalysed by carbamoyl-phosphate synthase large subunit: carB (lmo1835); carbamoyl-phosphate synthase small subunit: pyrAa (lmo1836).
Step 3: Carbamoyl phosphate <=> L-Citrulline. Carbamoyl phosphate + L-Ornithine <=> Orthophosphate + L-Citrulline (R01398, EC 2.1.3.3). Catalysed by ornithine carbamoyltransferase: argF (lmo1587).
Step 4: L-Citrulline <=> N-(L-Arginino)succinate. ATP + L-Citrulline + L-Aspartate <=> AMP + Diphosphate + N-(L-Arginino)succinate (R01954, EC 6.3.4.5). Catalysed by argininosuccinate synthase: argG (lmo2090).
Step 5: N-(L-Arginino)succinate <=> L-Arginine. N-(L-Arginino)succinate <=> Fumarate + L-Arginine (R01086, EC 4.3.2.1). Catalysed by argininosuccinate lyase: argH (lmo2091).
Step 6: L-Arginine <=> CO2 + Ammonia. Reaction R13308. No gene is listed for this step.

## Phenylalanine biosynthesis, chorismate => phenylpyruvate => phenylalanine (module M00024, partly present)
Step 1: Chorismate <=> Prephenate (R01715, EC 5.4.99.5). Catalysed by chorismate mutase: lmo1926; 3-deoxy-7-phosphoheptulonate synthase / chorismate mutase: aroA.
Step 2: Prephenate <=> Phenylpyruvate. Prephenate <=> Phenylpyruvate + H2O + CO2 (R01373, EC 4.2.1.51). Catalysed by prephenate dehydratase: lmo1536.
Step 3: Phenylpyruvate <=> L-Phenylalanine. L-Phenylalanine + 2-Oxoglutarate <=> Phenylpyruvate + L-Glutamate (R00694, EC 2.6.1.1, 2.6.1.9). Catalysed by aspartate aminotransferase: aspB (lmo1897); histidinol-phosphate aminotransferase: hisC.

## Further reactions
  15-cis-Phytoene <=> all-trans-Phytofluene. 15-cis-Phytoene + Acceptor <=> all-trans-Phytofluene + Reduced acceptor (R09692, EC 1.3.99.28, 1.3.99.29, 1.3.99.31). Catalysed by phytoene desaturase: lmo1000.
  all-trans-Phytofluene <=> all-trans-zeta-Carotene. all-trans-Phytofluene + Acceptor <=> all-trans-zeta-Carotene + Reduced acceptor (R04787, EC 1.3.99.28, 1.3.99.29, 1.3.99.31). Catalysed by phytoene desaturase: lmo1000.
  all-trans-zeta-Carotene <=> all-trans-Neurosporene. all-trans-zeta-Carotene + Reduced acceptor + Oxygen <=> all-trans-Neurosporene + 2 H2O + Acceptor (R04798, EC 1.3.99.26, 1.3.99.28, 1.3.99.31). Catalysed by phytoene desaturase: lmo1000.
  all-trans-Neurosporene <=> Lycopene. all-trans-Neurosporene + Reduced acceptor + Oxygen <=> Lycopene + Acceptor + 2 H2O (R04800, EC 1.3.99.26, 1.3.99.31). Catalysed by phytoene desaturase: lmo1000.
  (S)-3-Hydroxy-3-methylglutaryl-CoA <=> (R)-Mevalonate. (R)-Mevalonate + CoA + 2 NAD+ <=> (S)-3-Hydroxy-3-methylglutaryl-CoA + 2 NADH + 2 H+ (R02081, EC 1.1.1.88). Catalysed by hydroxymethylglutaryl-CoA reductase: lmo0825.
  Hydrogen peroxide <=> Oxygen. 2 Hydrogen peroxide <=> Oxygen + 2 H2O (R00009, EC 1.11.1.6). Catalysed by catalase: kat (lmo2785).
  Glycine <=> L-Serine. 5,10-Methylenetetrahydrofolate + Glycine + H2O <=> Tetrahydrofolate + L-Serine (R00945, EC 2.1.2.1). Catalysed by glycine hydroxymethyltransferase: glyA (lmo2539).
  Glycine <=> Ammonia. Glycine + Tetrahydrofolate + NAD+ <=> 5,10-Methylenetetrahydrofolate + Ammonia + CO2 + NADH + H+ (R01221, EC 1.4.1.27). Catalysed by glycine cleavage system P protein (glycine dehydrogenase) subunit 1: lmo1349; glycine cleavage system P protein (glycine dehydrogenase) subunit 2: lmo1350; dihydrolipoyl dehydrogenase: PdhD (lmo1055), lmo1371; glycine cleavage system T protein (aminomethyltransferase): gcvT (lmo1348); glycine cleavage system H protein: lmo2425.
  5-Amino-6-(5'-phospho-D-ribitylamino)uracil <=> 5-Amino-6-(1-D-ribitylamino)uracil. 5-Amino-6-(5'-phospho-D-ribitylamino)uracil + H2O <=> 5-Amino-6-(1-D-ribitylamino)uracil + Orthophosphate (R07280, EC 3.1.3.104). Catalysed by 5-amino-6-(5-phospho-D-ribitylamino)uracil phosphatase: lmo2263.
  Riboflavin <=> FMN. ATP + Riboflavin <=> ADP + FMN (R00549, EC 2.7.1.26). Catalysed by riboflavin kinase / FMN adenylyltransferase: ribC (lmo1329).
  FMN <=> FAD. ATP + FMN <=> Diphosphate + FAD (R00161, EC 2.7.7.2). Catalysed by riboflavin kinase / FMN adenylyltransferase: ribC.
  2-Methoxy-6-all-trans-polyprenyl-1,4-benzoquinol <=> 5-Methoxy-2-methyl-3-(all-trans-polyprenyl)benzene-1,4-diol. S-Adenosyl-L-methionine + 2-Methoxy-6-all-trans-polyprenyl-1,4-benzoquinol <=> S-Adenosyl-L-homocysteine + 5-Methoxy-2-methyl-3-(all-trans-polyprenyl)benzene-1,4-diol (R09737, EC 2.1.1.201). Catalysed by demethylmenaquinone methyltransferase / 2-methoxy-6-polyprenyl-1,4-benzoquinol methylase: ubiE.
  D-Fructose 6-phosphate <=> D-Mannose 6-phosphate. D-Mannose 6-phosphate <=> D-Fructose 6-phosphate (R00772, EC 5.3.1.8). Catalysed by mannose-6-phosphate isomerase: lmo2110.
  D-Mannose 6-phosphate <=> D-Mannose 1-phosphate (R01818, EC 5.4.2.8). Catalysed by phosphomannomutase: lmo0865.
  Anthraniloyl-CoA <=> 2-Methylquinolin-4-ol. Anthraniloyl-CoA + 2 Malonyl-CoA <=> 2-Methylquinolin-4-ol + 3 CO2 + 3 CoA (R12049, EC 2.3.1.-). Catalysed by acyl carrier protein: acpP (lmo1806).
  Indoleglycerol phosphate <=> Indole. Indoleglycerol phosphate <=> Indole + D-Glyceraldehyde 3-phosphate (R02340, EC 4.2.1.20). Catalysed by tryptophan synthase alpha chain: trpA; tryptophan synthase beta chain: trpB.
  L-Methionine <=> S-Adenosyl-L-methionine. Orthophosphate + Diphosphate + S-Adenosyl-L-methionine <=> ATP + L-Methionine + H2O (R00177, EC 2.5.1.6). Catalysed by S-adenosylmethionine synthetase: metK (lmo1664).
  Acetyl-CoA + Oxaloacetate <=> Citrate. Citrate + CoA <=> Acetyl-CoA + H2O + Oxaloacetate (R00351, EC 2.3.3.1, 2.3.3.5). Catalysed by citrate synthase: citZ (lmo1567).
  Citrate <=> cis-Aconitate. Citrate <=> cis-Aconitate + H2O (R01325, EC 4.2.1.3). Catalysed by aconitate hydratase: citB (lmo1641).
  cis-Aconitate <=> Isocitrate. Isocitrate <=> cis-Aconitate + H2O (R01900, EC 4.2.1.3). Catalysed by aconitate hydratase: citB.
  Fe-coproporphyrin III <=> Heme. Fe-coproporphyrin III + 2 Hydrogen peroxide <=> Heme + 2 CO2 + 4 H2O (R11522, EC 1.3.98.5). Catalysed by hydrogen peroxide-dependent heme synthase: lmo2113.
  L-Arogenate <=> L-Phenylalanine. L-Arogenate <=> L-Phenylalanine + H2O + CO2 (R00691, EC 4.2.1.51). Catalysed by prephenate dehydratase: lmo1536.
  L-Glutamate + L-Cysteine => gamma-L-Glutamyl-L-cysteine. ATP + L-Glutamate + L-Cysteine <=> ADP + Orthophosphate + gamma-L-Glutamyl-L-cysteine (R00894, EC 6.3.2.2). Catalysed by glutamate---cysteine ligase: lmo2770.
  trans,trans-Farnesyl diphosphate <=> di-trans,poly-cis-Undecaprenyl diphosphate. trans,trans-Farnesyl diphosphate + 8 Isopentenyl diphosphate <=> di-trans,poly-cis-Undecaprenyl diphosphate + 8 Diphosphate (R06447, EC 2.5.1.31). Catalysed by undecaprenyl diphosphate synthase: lmo1315.
